Sialic Acid Metabolism in Francisella tularensis subsp. tularensis SCHU S4
Subsystem of Francisella_tularensis_subsp._tularensis_Schu_4_SEED_model (yw595/SEED), a genome-scale metabolic model of Francisella tularensis subsp. tularensis SCHU S4. It holds 3 reactions and 2 genes.

1. Acetyl-CoA:D-glucosamine-1-phosphate N-acetyltransferase (rxn03638), EC 2.3.1.4
   Acetyl-CoA + D-Glucosamine1-phosphate => CoA + H+ + N-Acetyl-D-glucosamine1-phosphate  (cytosol)
   Genes: peg.934

2. UTP:N-acetyl-alpha-D-glucosamine-1-phosphate uridylyltransferase (rxn00293), EC 2.7.7.23
   UTP + N-Acetyl-D-glucosamine1-phosphate <=> PPi + UDP-N-acetylglucosamine  (cytosol)
   Genes: peg.934

3. D-Glucosamine 1-phosphate 1,6-phosphomutase (rxn01485), EC 5.4.2.2
   D-Glucosamine1-phosphate <=> D-Glucosamine phosphate  (cytosol)
   Genes: peg.480